One subsystem of Model Exported from COBRA Toolbox (emilpaulitz/PCM), a genome-scale metabolic model of an organism or community that the file does not name: 5 reactions and 5 genes.

1. Phosphoglucomutase, EC 5.4.2.2
   beta-D-glucose 6-phosphate <=> Glucose 1-phosphate  (chloroplast)
   Genes: T459_09238 or lcl_AYRZ02000001.1_prot_PHT94329.1_2211 or lcl_AYRZ02000001.1_prot_PHT95135.1_3017

2. alpha-D-glucose 1,6-phosphomutase, EC 5.4.2.2
   2 H+, proton + Glucose 1-phosphate <=> D-Glucose 6-phosphate  (chloroplast)
   Genes: T459_09238

3. UDP-glucose:alpha-D-galactose-1-phosphate uridylyltransferase, EC 2.7.7.12
   UDP-Glucose + alpha-D-Galactose 1-phosphate <=> UDP-alpha-D-galactose + 2 H+, proton + Glucose 1-phosphate  (chloroplast)
   Note: Evidence and GPR from Uniprot or BRENDA

4. UDPG epimerase, EC 5.1.3.2
   UDP-Glucose <=> UDP-alpha-D-galactose  (chloroplast)

5. ATP:alpha-D-galactose 1-phosphotransferase, EC 2.7.1.6
   Adenosine 5-triphosphate + H+, proton + alpha-D-Galactose <=> Adenosine 5-diphosphate + alpha-D-Galactose 1-phosphate  (chloroplast)
   Genes: Potri.008G102800 or Potri.010G148100
   Note: Evidence and GPR from Uniprot or BRENDA

Genes: T459_09238, lcl_AYRZ02000001.1_prot_PHT94329.1_2211, lcl_AYRZ02000001.1_prot_PHT95135.1_3017, Potri.008G102800, Potri.010G148100

Subsystem: MetaCyc:D-galactose degradation I (Leloir pathway)